Pathway: Carbon fixation in photosynthetic organisms - Streptococcus suis D9 (serotype 7)
KEGG pathway ssq00710
Organism: Streptococcus suis D9 (serotype 7) (Prokaryotes > Bacteria > Bacilli > Streptococcus)
The steps and any description are KEGG's general ones. This genome's genes are matched to them by orthology.
Class: Metabolism > Energy metabolism

Reductive pentose phosphate cycle (Calvin cycle) (module M00165, partly present):
1) CO2 + D-Ribulose 1,5-bisphosphate => 3-Phospho-D-glycerate. Reaction R00024. No gene is listed for this step.
2) 3-Phospho-D-glycerate => 3-Phospho-D-glyceroyl phosphate. ATP + 3-Phospho-D-glycerate <=> ADP + 3-Phospho-D-glyceroyl phosphate (R01512, EC 2.7.2.3). Catalysed by phosphoglycerate kinase: pgk (SSUD9_0163).
3) 3-Phospho-D-glyceroyl phosphate => D-Glyceraldehyde 3-phosphate. D-Glyceraldehyde 3-phosphate + Orthophosphate + NAD+ <=> 3-Phospho-D-glyceroyl phosphate + NADH + H+ (R01061, EC 1.2.1.12). Catalysed by glyceraldehyde 3-phosphate dehydrogenase (phosphorylating): plr (SSUD9_0161).
4) D-Glyceraldehyde 3-phosphate <=> Glycerone phosphate (R01015, EC 5.3.1.1). Catalysed by triosephosphate isomerase (TIM): tpiA (SSUD9_0557).
5) D-Glyceraldehyde 3-phosphate + Glycerone phosphate => D-Fructose 1,6-bisphosphate. D-Fructose 1,6-bisphosphate <=> Glycerone phosphate + D-Glyceraldehyde 3-phosphate (R01068, EC 4.1.2.13). Catalysed by fructose-bisphosphate aldolase, class II: SSUD9_0366.
6) D-Fructose 1,6-bisphosphate => D-Fructose 6-phosphate. Reaction R00762. No gene is listed for this step.
7) D-Fructose 6-phosphate + D-Glyceraldehyde 3-phosphate <=> D-Erythrose 4-phosphate + D-Xylulose 5-phosphate (R01067, EC 2.2.1.1). Catalysed by transketolase: SSUD9_0192, SSUD9_0193, SSUD9_2072.
8) D-Erythrose 4-phosphate + Glycerone phosphate => Sedoheptulose 1,7-bisphosphate. Sedoheptulose 1,7-bisphosphate <=> Glycerone phosphate + D-Erythrose 4-phosphate (R01829, EC 4.1.2.13). Catalysed by fructose-bisphosphate aldolase, class II: SSUD9_0366.
9) From the product of step 7: D-Erythrose 4-phosphate + D-Fructose 6-phosphate => Sedoheptulose 7-phosphate + D-Glyceraldehyde 3-phosphate. Sedoheptulose 7-phosphate + D-Glyceraldehyde 3-phosphate <=> D-Erythrose 4-phosphate + D-Fructose 6-phosphate (R08575, EC 2.2.1.2). Catalysed by transaldolase: fsaA (SSUD9_0882).
10) From the product of step 8: Sedoheptulose 1,7-bisphosphate => Sedoheptulose 7-phosphate. Reaction R01845. No gene is listed for this step.
11) Sedoheptulose 7-phosphate + D-Glyceraldehyde 3-phosphate <=> D-Ribose 5-phosphate + D-Xylulose 5-phosphate (R01641, EC 2.2.1.1). Catalysed by transketolase: SSUD9_0192, SSUD9_0193, SSUD9_2072.
12) D-Ribose 5-phosphate <=> D-Ribulose 5-phosphate (R01056, EC 5.3.1.6). Catalysed by ribose 5-phosphate isomerase A: rpiA (SSUD9_1460).
13) From the product of step 11: D-Xylulose 5-phosphate => D-Ribulose 5-phosphate. D-Ribulose 5-phosphate <=> D-Xylulose 5-phosphate (R01529, EC 5.1.3.1). Catalysed by ribulose-phosphate 3-epimerase: rpe (SSUD9_2023).
14) D-Ribulose 5-phosphate => D-Ribulose 1,5-bisphosphate. Reaction R01523. No gene is listed for this step.

Further reactions:
- Phosphoenolpyruvate => Oxaloacetate. Orthophosphate + Oxaloacetate <=> H2O + Phosphoenolpyruvate + CO2 (R00345, EC 4.1.1.31). Catalysed by phosphoenolpyruvate carboxylase: ppc (SSUD9_0553).

Compounds on the reference map, across all species:
H2O; CO2; Pyruvate; Oxaloacetate; L-Alanine; L-Aspartate; Phosphoenolpyruvate; D-Fructose 6-phosphate; Glycerone phosphate; D-Ribose 5-phosphate; D-Glyceraldehyde 3-phosphate; (S)-Malate; 3-Phospho-D-glycerate; D-Ribulose 5-phosphate; D-Xylulose 5-phosphate; 3-Phospho-D-glyceroyl phosphate; D-Erythrose 4-phosphate; D-Fructose 1,6-bisphosphate; Sedoheptulose 1,7-bisphosphate; D-Ribulose 1,5-bisphosphate; Sedoheptulose 7-phosphate

Related pathways:
- Glycolysis / Gluconeogenesis; Phenylalanine, tyrosine and tryptophan biosynthesis; Glyoxylate and dicarboxylate metabolism; Other carbon fixation pathways
